One subsystem of ecModel (SysBioChalmers/EnzymeConstrained_humanModels), a genome-scale metabolic model of Homo sapiens: 12 reactions and 9 genes.

- (13Z)-eicosenoyl-CoA + O2 => pmet_HMR_3356 in the peroxisome. (arm), encoded by ACOX3 or ACOX1.
- 12.8601 prot_O15254 [extracellular] + pmet_HMR_3356 [peroxisome] => H2O2 [peroxisome] + trans,cis-2,13-eicosadienoyl-CoA [peroxisome]. (No1), encoded by ACOX3.
- H2O [peroxisome] + trans,cis-2,13-eicosadienoyl-CoA [peroxisome] + 1.5288e-07 prot_P40939 [extracellular] + 1.5288e-07 prot_Q08426 [extracellular] + 1.5288e-07 prot_O75521 [extracellular] + 1.5288e-07 prot_P42126 [extracellular] => 3(S)-hydroxy-13-cis-eicosenoyl-CoA [peroxisome]. (No1), encoded by HADHA and EHHADH and ECI1 and ECI2.
- 3(S)-hydroxy-13-cis-eicosenoyl-CoA [peroxisome] + NAD+ [peroxisome] + 1.5288e-07 prot_Q08426 [extracellular] + 1.5288e-07 prot_P09110 [extracellular] + 1.5288e-07 prot_P51659 [extracellular] => 3-oxo-13-cis-eicosenoyl-CoA [peroxisome] + H+ [peroxisome] + NADH [peroxisome]. (No1), encoded by ACAA1 and EHHADH and HSD17B4.
- 3-oxo-13-cis-eicosenoyl-CoA [peroxisome] + CoA [peroxisome] + 1.8769e-05 prot_P09110 [extracellular] + 1.8769e-05 prot_Q9ULV0 [extracellular] => acetyl-CoA [peroxisome] + cis-vaccenoyl-CoA [peroxisome]. (No1), encoded by ACAA1 and MYO5B.
- cis-vaccenoyl-CoA + O2 => pmet_HMR_3360 in the peroxisome. (arm), encoded by ACOX3 or ACOX1.
- 12.8601 prot_O15254 [extracellular] + pmet_HMR_3360 [peroxisome] => H2O2 [peroxisome] + trans,cis-octadeca-2,11-dienoyl-CoA [peroxisome]. (No1), encoded by ACOX3.
- H2O [peroxisome] + trans,cis-octadeca-2,11-dienoyl-CoA [peroxisome] + 1.5288e-07 prot_P40939 [extracellular] + 1.5288e-07 prot_Q08426 [extracellular] + 1.5288e-07 prot_O75521 [extracellular] + 1.5288e-07 prot_P42126 [extracellular] => (S)-3-hydroxy-11-cis-octadecenoyl-CoA [peroxisome]. (No1), encoded by HADHA and EHHADH and ECI1 and ECI2.
- (S)-3-hydroxy-11-cis-octadecenoyl-CoA [peroxisome] + NAD+ [peroxisome] + 1.5288e-07 prot_Q08426 [extracellular] + 1.5288e-07 prot_P09110 [extracellular] + 1.5288e-07 prot_P51659 [extracellular] => 3-oxo-11-cis-octadecenoyl-CoA [peroxisome] + H+ [peroxisome] + NADH [peroxisome]. (No1), encoded by ACAA1 and EHHADH and HSD17B4.
- 3-oxo-11-cis-octadecenoyl-CoA [peroxisome] + CoA [peroxisome] + 1.8769e-05 prot_P09110 [extracellular] + 1.8769e-05 prot_Q9ULV0 [extracellular] => acetyl-CoA [peroxisome] + palmitoleoyl-CoA [peroxisome]. (No1), encoded by ACAA1 and MYO5B.
- 12.8601 prot_Q15067 [extracellular] + pmet_HMR_3360 [peroxisome] => H2O2 [peroxisome] + trans,cis-octadeca-2,11-dienoyl-CoA [peroxisome]. (No2), encoded by ACOX1.
- 12.8601 prot_Q15067 [extracellular] + pmet_HMR_3356 [peroxisome] => H2O2 [peroxisome] + trans,cis-2,13-eicosadienoyl-CoA [peroxisome]. (No2), encoded by ACOX1.

Subsystem: Beta oxidation of unsaturated fatty acids (n-7) (peroxisomal)